pcSecKmarx_NG (edkerk/pcSecYeastSpecies): Reactions with no subsystem (part 115 of 119)
Organism: an organism or community that the file does not name
17609 reactions and 738 genes.

17449. r_KLMA_30469_peptide_translation
   673 ATP + 1346 H2O + 673 GTP + 27 Val-tRNA(Val) + 23 Ile-tRNA(Ile) + 36 Leu-tRNA(Leu) + 2 Trp-tRNA(Trp) + 9 Met-tRNA(Met) + 3 Cys-tRNA(Cys) + 9 His-tRNA(His) + 7 Tyr-tRNA(Tyr) + 17 Ala-tRNA(Ala) + 31 Asn-tRNA(Asn) + 12 Gln-tRNA(Gln) + 16 Gly-tRNA(Gly) + 30 Lys-tRNA(Lys) + 8 Phe-tRNA(Phe) + 12 Pro-tRNA(Pro) + 19 Ser-tRNA(Ser) + 18 Thr-tRNA(Thr) + 23 Asp-tRNA(Asp) + 7 s_0428 + 27 s_0748 → 1346 H+ + 673 ADP + 1346 phosphate + 673 GDP + 27 tRNA(Val), cytoplasmic + 23 tRNA(Ile), cytoplasmic + 36 tRNA(Leu), cytoplasmic + 2 tRNA(Trp), cytoplasmic + 9 tRNA(Met), cytoplasmic + 3 tRNA(Cys), cytoplasmic + 9 tRNA(His), cytoplasmic + 7 tRNA(Tyr), cytoplasmic + 17 tRNA(Ala), cytoplasmic + 31 tRNA(Asn), cytoplasmic + 12 tRNA(Gln), cytoplasmic + 16 tRNA(Gly), cytoplasmic + 30 tRNA(Lys), cytoplasmic + 8 tRNA(Phe), cytoplasmic + 12 tRNA(Pro), cytoplasmic + 19 tRNA(Ser), cytoplasmic + 18 tRNA(Thr), cytoplasmic + 23 tRNA(Asp), cytoplasmic + 7 s_1583 + 27 s_1591 + KLMA 30469 peptide  (cytoplasm)

17450. r_KLMA_30478_peptide_translation
   1871 ATP + 3742 H2O + 1871 GTP + 56 Val-tRNA(Val) + 64 Ile-tRNA(Ile) + 107 Leu-tRNA(Leu) + 5 Trp-tRNA(Trp) + 17 Met-tRNA(Met) + 8 Cys-tRNA(Cys) + 15 His-tRNA(His) + 35 Tyr-tRNA(Tyr) + 80 Ala-tRNA(Ala) + 41 Asn-tRNA(Asn) + 40 Gln-tRNA(Gln) + 57 Gly-tRNA(Gly) + 72 Lys-tRNA(Lys) + 36 Phe-tRNA(Phe) + 27 Pro-tRNA(Pro) + 77 Ser-tRNA(Ser) + 54 Thr-tRNA(Thr) + 57 Asp-tRNA(Asp) + 27 s_0428 + 60 s_0748 → 3742 H+ + 1871 ADP + 3742 phosphate + 1871 GDP + 56 tRNA(Val), cytoplasmic + 64 tRNA(Ile), cytoplasmic + 107 tRNA(Leu), cytoplasmic + 5 tRNA(Trp), cytoplasmic + 17 tRNA(Met), cytoplasmic + 8 tRNA(Cys), cytoplasmic + 15 tRNA(His), cytoplasmic + 35 tRNA(Tyr), cytoplasmic + 80 tRNA(Ala), cytoplasmic + 41 tRNA(Asn), cytoplasmic + 40 tRNA(Gln), cytoplasmic + 57 tRNA(Gly), cytoplasmic + 72 tRNA(Lys), cytoplasmic + 36 tRNA(Phe), cytoplasmic + 27 tRNA(Pro), cytoplasmic + 77 tRNA(Ser), cytoplasmic + 54 tRNA(Thr), cytoplasmic + 57 tRNA(Asp), cytoplasmic + 27 s_1583 + 60 s_1591 + KLMA 30478 peptide  (cytoplasm)

17451. r_KLMA_30479_peptide_translation
   1119 ATP + 2238 H2O + 1119 GTP + 33 Val-tRNA(Val) + 19 Ile-tRNA(Ile) + 59 Leu-tRNA(Leu) + 6 Trp-tRNA(Trp) + 8 Met-tRNA(Met) + 18 His-tRNA(His) + 20 Tyr-tRNA(Tyr) + 39 Ala-tRNA(Ala) + 30 Asn-tRNA(Asn) + 30 Gln-tRNA(Gln) + 35 Gly-tRNA(Gly) + 52 Lys-tRNA(Lys) + 15 Phe-tRNA(Phe) + 21 Pro-tRNA(Pro) + 32 Ser-tRNA(Ser) + 37 Thr-tRNA(Thr) + 28 Asp-tRNA(Asp) + 35 s_0428 + 42 s_0748 → 2238 H+ + 1119 ADP + 2238 phosphate + 1119 GDP + 33 tRNA(Val), cytoplasmic + 19 tRNA(Ile), cytoplasmic + 59 tRNA(Leu), cytoplasmic + 6 tRNA(Trp), cytoplasmic + 8 tRNA(Met), cytoplasmic + 18 tRNA(His), cytoplasmic + 20 tRNA(Tyr), cytoplasmic + 39 tRNA(Ala), cytoplasmic + 30 tRNA(Asn), cytoplasmic + 30 tRNA(Gln), cytoplasmic + 35 tRNA(Gly), cytoplasmic + 52 tRNA(Lys), cytoplasmic + 15 tRNA(Phe), cytoplasmic + 21 tRNA(Pro), cytoplasmic + 32 tRNA(Ser), cytoplasmic + 37 tRNA(Thr), cytoplasmic + 28 tRNA(Asp), cytoplasmic + 35 s_1583 + 42 s_1591 + KLMA 30479 peptide  (cytoplasm)

17452. r_KLMA_30493_peptide_translation
   1829 ATP + 3658 H2O + 1829 GTP + 56 Val-tRNA(Val) + 62 Ile-tRNA(Ile) + 85 Leu-tRNA(Leu) + 14 Trp-tRNA(Trp) + 8 Met-tRNA(Met) + 8 Cys-tRNA(Cys) + 19 His-tRNA(His) + 25 Tyr-tRNA(Tyr) + 64 Ala-tRNA(Ala) + 58 Asn-tRNA(Asn) + 31 Gln-tRNA(Gln) + 56 Gly-tRNA(Gly) + 43 Lys-tRNA(Lys) + 56 Phe-tRNA(Phe) + 23 Pro-tRNA(Pro) + 84 Ser-tRNA(Ser) + 51 Thr-tRNA(Thr) + 68 Asp-tRNA(Asp) + 44 s_0428 + 59 s_0748 → 3658 H+ + 1829 ADP + 3658 phosphate + 1829 GDP + 56 tRNA(Val), cytoplasmic + 62 tRNA(Ile), cytoplasmic + 85 tRNA(Leu), cytoplasmic + 14 tRNA(Trp), cytoplasmic + 8 tRNA(Met), cytoplasmic + 8 tRNA(Cys), cytoplasmic + 19 tRNA(His), cytoplasmic + 25 tRNA(Tyr), cytoplasmic + 64 tRNA(Ala), cytoplasmic + 58 tRNA(Asn), cytoplasmic + 31 tRNA(Gln), cytoplasmic + 56 tRNA(Gly), cytoplasmic + 43 tRNA(Lys), cytoplasmic + 56 tRNA(Phe), cytoplasmic + 23 tRNA(Pro), cytoplasmic + 84 tRNA(Ser), cytoplasmic + 51 tRNA(Thr), cytoplasmic + 68 tRNA(Asp), cytoplasmic + 44 s_1583 + 59 s_1591 + KLMA 30493 peptide  (cytoplasm)

17453. r_KLMA_30507_peptide_translation
   391 ATP + 782 H2O + 391 GTP + 12 Val-tRNA(Val) + 5 Ile-tRNA(Ile) + 16 Leu-tRNA(Leu) + 6 Met-tRNA(Met) + 2 His-tRNA(His) + Tyr-tRNA(Tyr) + 18 Ala-tRNA(Ala) + 12 Asn-tRNA(Asn) + 10 Gln-tRNA(Gln) + 7 Gly-tRNA(Gly) + 26 Lys-tRNA(Lys) + 5 Phe-tRNA(Phe) + 7 Pro-tRNA(Pro) + 15 Ser-tRNA(Ser) + 9 Thr-tRNA(Thr) + 8 Asp-tRNA(Asp) + 16 s_0428 + 20 s_0748 → 782 H+ + 391 ADP + 782 phosphate + 391 GDP + 12 tRNA(Val), cytoplasmic + 5 tRNA(Ile), cytoplasmic + 16 tRNA(Leu), cytoplasmic + 6 tRNA(Met), cytoplasmic + 2 tRNA(His), cytoplasmic + tRNA(Tyr), cytoplasmic + 18 tRNA(Ala), cytoplasmic + 12 tRNA(Asn), cytoplasmic + 10 tRNA(Gln), cytoplasmic + 7 tRNA(Gly), cytoplasmic + 26 tRNA(Lys), cytoplasmic + 5 tRNA(Phe), cytoplasmic + 7 tRNA(Pro), cytoplasmic + 15 tRNA(Ser), cytoplasmic + 9 tRNA(Thr), cytoplasmic + 8 tRNA(Asp), cytoplasmic + 16 s_1583 + 20 s_1591 + KLMA 30507 peptide  (cytoplasm)

17454. r_KLMA_30511_peptide_translation
   1035 ATP + 2070 H2O + 1035 GTP + 40 Val-tRNA(Val) + 25 Ile-tRNA(Ile) + 43 Leu-tRNA(Leu) + 2 Trp-tRNA(Trp) + 6 Met-tRNA(Met) + 4 Cys-tRNA(Cys) + 9 His-tRNA(His) + 11 Tyr-tRNA(Tyr) + 29 Ala-tRNA(Ala) + 21 Asn-tRNA(Asn) + 18 Gln-tRNA(Gln) + 28 Gly-tRNA(Gly) + 78 Lys-tRNA(Lys) + 18 Phe-tRNA(Phe) + 22 Pro-tRNA(Pro) + 35 Ser-tRNA(Ser) + 33 Thr-tRNA(Thr) + 35 Asp-tRNA(Asp) + 18 s_0428 + 42 s_0748 → 2070 H+ + 1035 ADP + 2070 phosphate + 1035 GDP + 40 tRNA(Val), cytoplasmic + 25 tRNA(Ile), cytoplasmic + 43 tRNA(Leu), cytoplasmic + 2 tRNA(Trp), cytoplasmic + 6 tRNA(Met), cytoplasmic + 4 tRNA(Cys), cytoplasmic + 9 tRNA(His), cytoplasmic + 11 tRNA(Tyr), cytoplasmic + 29 tRNA(Ala), cytoplasmic + 21 tRNA(Asn), cytoplasmic + 18 tRNA(Gln), cytoplasmic + 28 tRNA(Gly), cytoplasmic + 78 tRNA(Lys), cytoplasmic + 18 tRNA(Phe), cytoplasmic + 22 tRNA(Pro), cytoplasmic + 35 tRNA(Ser), cytoplasmic + 33 tRNA(Thr), cytoplasmic + 35 tRNA(Asp), cytoplasmic + 18 s_1583 + 42 s_1591 + KLMA 30511 peptide  (cytoplasm)

17455. r_KLMA_30548_peptide_translation
   977 ATP + 1954 H2O + 977 GTP + 27 Val-tRNA(Val) + 34 Ile-tRNA(Ile) + 52 Leu-tRNA(Leu) + Trp-tRNA(Trp) + 15 Met-tRNA(Met) + 5 Cys-tRNA(Cys) + 6 His-tRNA(His) + 9 Tyr-tRNA(Tyr) + 38 Ala-tRNA(Ala) + 24 Asn-tRNA(Asn) + 20 Gln-tRNA(Gln) + 28 Gly-tRNA(Gly) + 41 Lys-tRNA(Lys) + 14 Phe-tRNA(Phe) + 17 Pro-tRNA(Pro) + 32 Ser-tRNA(Ser) + 28 Thr-tRNA(Thr) + 32 Asp-tRNA(Asp) + 33 s_0428 + 32 s_0748 → 1954 H+ + 977 ADP + 1954 phosphate + 977 GDP + 27 tRNA(Val), cytoplasmic + 34 tRNA(Ile), cytoplasmic + 52 tRNA(Leu), cytoplasmic + tRNA(Trp), cytoplasmic + 15 tRNA(Met), cytoplasmic + 5 tRNA(Cys), cytoplasmic + 6 tRNA(His), cytoplasmic + 9 tRNA(Tyr), cytoplasmic + 38 tRNA(Ala), cytoplasmic + 24 tRNA(Asn), cytoplasmic + 20 tRNA(Gln), cytoplasmic + 28 tRNA(Gly), cytoplasmic + 41 tRNA(Lys), cytoplasmic + 14 tRNA(Phe), cytoplasmic + 17 tRNA(Pro), cytoplasmic + 32 tRNA(Ser), cytoplasmic + 28 tRNA(Thr), cytoplasmic + 32 tRNA(Asp), cytoplasmic + 33 s_1583 + 32 s_1591 + KLMA 30548 peptide  (cytoplasm)

17456. r_KLMA_30549_peptide_translation
   949 ATP + 1898 H2O + 949 GTP + 26 Val-tRNA(Val) + 29 Ile-tRNA(Ile) + 38 Leu-tRNA(Leu) + 10 Met-tRNA(Met) + 2 Cys-tRNA(Cys) + 18 His-tRNA(His) + 6 Tyr-tRNA(Tyr) + 28 Ala-tRNA(Ala) + 24 Asn-tRNA(Asn) + 22 Gln-tRNA(Gln) + 18 Gly-tRNA(Gly) + 60 Lys-tRNA(Lys) + 12 Phe-tRNA(Phe) + 21 Pro-tRNA(Pro) + 43 Ser-tRNA(Ser) + 15 Thr-tRNA(Thr) + 34 Asp-tRNA(Asp) + 25 s_0428 + 43 s_0748 → 1898 H+ + 949 ADP + 1898 phosphate + 949 GDP + 26 tRNA(Val), cytoplasmic + 29 tRNA(Ile), cytoplasmic + 38 tRNA(Leu), cytoplasmic + 10 tRNA(Met), cytoplasmic + 2 tRNA(Cys), cytoplasmic + 18 tRNA(His), cytoplasmic + 6 tRNA(Tyr), cytoplasmic + 28 tRNA(Ala), cytoplasmic + 24 tRNA(Asn), cytoplasmic + 22 tRNA(Gln), cytoplasmic + 18 tRNA(Gly), cytoplasmic + 60 tRNA(Lys), cytoplasmic + 12 tRNA(Phe), cytoplasmic + 21 tRNA(Pro), cytoplasmic + 43 tRNA(Ser), cytoplasmic + 15 tRNA(Thr), cytoplasmic + 34 tRNA(Asp), cytoplasmic + 25 s_1583 + 43 s_1591 + KLMA 30549 peptide  (cytoplasm)

17457. r_KLMA_30594_peptide_translation
   541 ATP + 1082 H2O + 541 GTP + 19 Val-tRNA(Val) + 12 Ile-tRNA(Ile) + 20 Leu-tRNA(Leu) + 3 Trp-tRNA(Trp) + 4 Met-tRNA(Met) + 5 Cys-tRNA(Cys) + 6 His-tRNA(His) + 10 Tyr-tRNA(Tyr) + 24 Ala-tRNA(Ala) + 8 Asn-tRNA(Asn) + 5 Gln-tRNA(Gln) + 22 Gly-tRNA(Gly) + 25 Lys-tRNA(Lys) + 9 Phe-tRNA(Phe) + 9 Pro-tRNA(Pro) + 21 Ser-tRNA(Ser) + 10 Thr-tRNA(Thr) + 22 Asp-tRNA(Asp) + 10 s_0428 + 26 s_0748 → 1082 H+ + 541 ADP + 1082 phosphate + 541 GDP + 19 tRNA(Val), cytoplasmic + 12 tRNA(Ile), cytoplasmic + 20 tRNA(Leu), cytoplasmic + 3 tRNA(Trp), cytoplasmic + 4 tRNA(Met), cytoplasmic + 5 tRNA(Cys), cytoplasmic + 6 tRNA(His), cytoplasmic + 10 tRNA(Tyr), cytoplasmic + 24 tRNA(Ala), cytoplasmic + 8 tRNA(Asn), cytoplasmic + 5 tRNA(Gln), cytoplasmic + 22 tRNA(Gly), cytoplasmic + 25 tRNA(Lys), cytoplasmic + 9 tRNA(Phe), cytoplasmic + 9 tRNA(Pro), cytoplasmic + 21 tRNA(Ser), cytoplasmic + 10 tRNA(Thr), cytoplasmic + 22 tRNA(Asp), cytoplasmic + 10 s_1583 + 26 s_1591 + KLMA 30594 peptide  (cytoplasm)

17458. r_KLMA_30649_peptide_translation
   573 ATP + 1146 H2O + 573 GTP + 20 Val-tRNA(Val) + 19 Ile-tRNA(Ile) + 25 Leu-tRNA(Leu) + 3 Trp-tRNA(Trp) + 7 Met-tRNA(Met) + 4 Cys-tRNA(Cys) + 10 His-tRNA(His) + 8 Tyr-tRNA(Tyr) + 25 Ala-tRNA(Ala) + 11 Asn-tRNA(Asn) + 16 Gln-tRNA(Gln) + 25 Gly-tRNA(Gly) + 21 Lys-tRNA(Lys) + 6 Phe-tRNA(Phe) + 9 Pro-tRNA(Pro) + 23 Ser-tRNA(Ser) + 17 Thr-tRNA(Thr) + 17 Asp-tRNA(Asp) + 8 s_0428 + 12 s_0748 → 1146 H+ + 573 ADP + 1146 phosphate + 573 GDP + 20 tRNA(Val), cytoplasmic + 19 tRNA(Ile), cytoplasmic + 25 tRNA(Leu), cytoplasmic + 3 tRNA(Trp), cytoplasmic + 7 tRNA(Met), cytoplasmic + 4 tRNA(Cys), cytoplasmic + 10 tRNA(His), cytoplasmic + 8 tRNA(Tyr), cytoplasmic + 25 tRNA(Ala), cytoplasmic + 11 tRNA(Asn), cytoplasmic + 16 tRNA(Gln), cytoplasmic + 25 tRNA(Gly), cytoplasmic + 21 tRNA(Lys), cytoplasmic + 6 tRNA(Phe), cytoplasmic + 9 tRNA(Pro), cytoplasmic + 23 tRNA(Ser), cytoplasmic + 17 tRNA(Thr), cytoplasmic + 17 tRNA(Asp), cytoplasmic + 8 s_1583 + 12 s_1591 + KLMA 30649 peptide  (cytoplasm)

17459. r_KLMA_30656_peptide_translation
   509 ATP + 1018 H2O + 509 GTP + 9 Val-tRNA(Val) + 7 Ile-tRNA(Ile) + 15 Leu-tRNA(Leu) + Trp-tRNA(Trp) + 3 Met-tRNA(Met) + 2 His-tRNA(His) + 8 Tyr-tRNA(Tyr) + 18 Ala-tRNA(Ala) + 14 Asn-tRNA(Asn) + 12 Gln-tRNA(Gln) + 10 Gly-tRNA(Gly) + 46 Lys-tRNA(Lys) + 10 Phe-tRNA(Phe) + 4 Pro-tRNA(Pro) + 16 Ser-tRNA(Ser) + 12 Thr-tRNA(Thr) + 18 Asp-tRNA(Asp) + 15 s_0428 + 34 s_0748 → 1018 H+ + 509 ADP + 1018 phosphate + 509 GDP + 9 tRNA(Val), cytoplasmic + 7 tRNA(Ile), cytoplasmic + 15 tRNA(Leu), cytoplasmic + tRNA(Trp), cytoplasmic + 3 tRNA(Met), cytoplasmic + 2 tRNA(His), cytoplasmic + 8 tRNA(Tyr), cytoplasmic + 18 tRNA(Ala), cytoplasmic + 14 tRNA(Asn), cytoplasmic + 12 tRNA(Gln), cytoplasmic + 10 tRNA(Gly), cytoplasmic + 46 tRNA(Lys), cytoplasmic + 10 tRNA(Phe), cytoplasmic + 4 tRNA(Pro), cytoplasmic + 16 tRNA(Ser), cytoplasmic + 12 tRNA(Thr), cytoplasmic + 18 tRNA(Asp), cytoplasmic + 15 s_1583 + 34 s_1591 + KLMA 30656 peptide  (cytoplasm)

17460. r_KLMA_30664_peptide_translation
   333 ATP + 666 H2O + 333 GTP + 13 Val-tRNA(Val) + 14 Ile-tRNA(Ile) + 12 Leu-tRNA(Leu) + 3 Met-tRNA(Met) + Cys-tRNA(Cys) + 2 His-tRNA(His) + 3 Tyr-tRNA(Tyr) + 16 Ala-tRNA(Ala) + 9 Asn-tRNA(Asn) + 6 Gln-tRNA(Gln) + 12 Gly-tRNA(Gly) + 20 Lys-tRNA(Lys) + 3 Phe-tRNA(Phe) + 11 Pro-tRNA(Pro) + 10 Ser-tRNA(Ser) + 6 Thr-tRNA(Thr) + 7 Asp-tRNA(Asp) + 6 s_0428 + 12 s_0748 → 666 H+ + 333 ADP + 666 phosphate + 333 GDP + 13 tRNA(Val), cytoplasmic + 14 tRNA(Ile), cytoplasmic + 12 tRNA(Leu), cytoplasmic + 3 tRNA(Met), cytoplasmic + tRNA(Cys), cytoplasmic + 2 tRNA(His), cytoplasmic + 3 tRNA(Tyr), cytoplasmic + 16 tRNA(Ala), cytoplasmic + 9 tRNA(Asn), cytoplasmic + 6 tRNA(Gln), cytoplasmic + 12 tRNA(Gly), cytoplasmic + 20 tRNA(Lys), cytoplasmic + 3 tRNA(Phe), cytoplasmic + 11 tRNA(Pro), cytoplasmic + 10 tRNA(Ser), cytoplasmic + 6 tRNA(Thr), cytoplasmic + 7 tRNA(Asp), cytoplasmic + 6 s_1583 + 12 s_1591 + KLMA 30664 peptide  (cytoplasm)

17461. r_KLMA_30712_peptide_translation
   269 ATP + 538 H2O + 269 GTP + 5 Val-tRNA(Val) + 9 Ile-tRNA(Ile) + 14 Leu-tRNA(Leu) + 2 Met-tRNA(Met) + 5 Cys-tRNA(Cys) + 2 His-tRNA(His) + 4 Tyr-tRNA(Tyr) + 6 Ala-tRNA(Ala) + 5 Asn-tRNA(Asn) + 6 Gln-tRNA(Gln) + 9 Gly-tRNA(Gly) + 17 Lys-tRNA(Lys) + Phe-tRNA(Phe) + 6 Pro-tRNA(Pro) + 9 Ser-tRNA(Ser) + 10 Thr-tRNA(Thr) + 7 Asp-tRNA(Asp) + 10 s_0428 + 7 s_0748 → 538 H+ + 269 ADP + 538 phosphate + 269 GDP + 5 tRNA(Val), cytoplasmic + 9 tRNA(Ile), cytoplasmic + 14 tRNA(Leu), cytoplasmic + 2 tRNA(Met), cytoplasmic + 5 tRNA(Cys), cytoplasmic + 2 tRNA(His), cytoplasmic + 4 tRNA(Tyr), cytoplasmic + 6 tRNA(Ala), cytoplasmic + 5 tRNA(Asn), cytoplasmic + 6 tRNA(Gln), cytoplasmic + 9 tRNA(Gly), cytoplasmic + 17 tRNA(Lys), cytoplasmic + tRNA(Phe), cytoplasmic + 6 tRNA(Pro), cytoplasmic + 9 tRNA(Ser), cytoplasmic + 10 tRNA(Thr), cytoplasmic + 7 tRNA(Asp), cytoplasmic + 10 s_1583 + 7 s_1591 + KLMA 30712 peptide  (cytoplasm)

17462. r_KLMA_40011_peptide_translation
   609 ATP + 1218 H2O + 609 GTP + 14 Val-tRNA(Val) + 14 Ile-tRNA(Ile) + 19 Leu-tRNA(Leu) + 2 Trp-tRNA(Trp) + 8 Met-tRNA(Met) + Cys-tRNA(Cys) + 5 His-tRNA(His) + 5 Tyr-tRNA(Tyr) + 22 Ala-tRNA(Ala) + 14 Asn-tRNA(Asn) + 22 Gln-tRNA(Gln) + 13 Gly-tRNA(Gly) + 41 Lys-tRNA(Lys) + 9 Phe-tRNA(Phe) + 7 Pro-tRNA(Pro) + 26 Ser-tRNA(Ser) + 10 Thr-tRNA(Thr) + 26 Asp-tRNA(Asp) + 16 s_0428 + 30 s_0748 → 1218 H+ + 609 ADP + 1218 phosphate + 609 GDP + 14 tRNA(Val), cytoplasmic + 14 tRNA(Ile), cytoplasmic + 19 tRNA(Leu), cytoplasmic + 2 tRNA(Trp), cytoplasmic + 8 tRNA(Met), cytoplasmic + tRNA(Cys), cytoplasmic + 5 tRNA(His), cytoplasmic + 5 tRNA(Tyr), cytoplasmic + 22 tRNA(Ala), cytoplasmic + 14 tRNA(Asn), cytoplasmic + 22 tRNA(Gln), cytoplasmic + 13 tRNA(Gly), cytoplasmic + 41 tRNA(Lys), cytoplasmic + 9 tRNA(Phe), cytoplasmic + 7 tRNA(Pro), cytoplasmic + 26 tRNA(Ser), cytoplasmic + 10 tRNA(Thr), cytoplasmic + 26 tRNA(Asp), cytoplasmic + 16 s_1583 + 30 s_1591 + KLMA 40011 peptide  (cytoplasm)

17463. r_KLMA_40012_peptide_translation
   1035 ATP + 2070 H2O + 1035 GTP + 30 Val-tRNA(Val) + 29 Ile-tRNA(Ile) + 39 Leu-tRNA(Leu) + 8 Trp-tRNA(Trp) + 9 Met-tRNA(Met) + 5 Cys-tRNA(Cys) + 11 His-tRNA(His) + 11 Tyr-tRNA(Tyr) + 24 Ala-tRNA(Ala) + 18 Asn-tRNA(Asn) + 21 Gln-tRNA(Gln) + 31 Gly-tRNA(Gly) + 59 Lys-tRNA(Lys) + 18 Phe-tRNA(Phe) + 26 Pro-tRNA(Pro) + 36 Ser-tRNA(Ser) + 27 Thr-tRNA(Thr) + 35 Asp-tRNA(Asp) + 35 s_0428 + 45 s_0748 → 2070 H+ + 1035 ADP + 2070 phosphate + 1035 GDP + 30 tRNA(Val), cytoplasmic + 29 tRNA(Ile), cytoplasmic + 39 tRNA(Leu), cytoplasmic + 8 tRNA(Trp), cytoplasmic + 9 tRNA(Met), cytoplasmic + 5 tRNA(Cys), cytoplasmic + 11 tRNA(His), cytoplasmic + 11 tRNA(Tyr), cytoplasmic + 24 tRNA(Ala), cytoplasmic + 18 tRNA(Asn), cytoplasmic + 21 tRNA(Gln), cytoplasmic + 31 tRNA(Gly), cytoplasmic + 59 tRNA(Lys), cytoplasmic + 18 tRNA(Phe), cytoplasmic + 26 tRNA(Pro), cytoplasmic + 36 tRNA(Ser), cytoplasmic + 27 tRNA(Thr), cytoplasmic + 35 tRNA(Asp), cytoplasmic + 35 s_1583 + 45 s_1591 + KLMA 40012 peptide  (cytoplasm)

17464. r_KLMA_40039_peptide_translation
   159 ATP + 318 H2O + 159 GTP + 4 Val-tRNA(Val) + 5 Ile-tRNA(Ile) + 10 Leu-tRNA(Leu) + 2 Met-tRNA(Met) + 2 Tyr-tRNA(Tyr) + 7 Ala-tRNA(Ala) + 7 Asn-tRNA(Asn) + 3 Gln-tRNA(Gln) + 2 Gly-tRNA(Gly) + 13 Lys-tRNA(Lys) + 4 Phe-tRNA(Phe) + 2 Pro-tRNA(Pro) + 3 Ser-tRNA(Ser) + 4 Thr-tRNA(Thr) + 3 Asp-tRNA(Asp) + 5 s_0428 + 3 s_0748 → 318 H+ + 159 ADP + 318 phosphate + 159 GDP + 4 tRNA(Val), cytoplasmic + 5 tRNA(Ile), cytoplasmic + 10 tRNA(Leu), cytoplasmic + 2 tRNA(Met), cytoplasmic + 2 tRNA(Tyr), cytoplasmic + 7 tRNA(Ala), cytoplasmic + 7 tRNA(Asn), cytoplasmic + 3 tRNA(Gln), cytoplasmic + 2 tRNA(Gly), cytoplasmic + 13 tRNA(Lys), cytoplasmic + 4 tRNA(Phe), cytoplasmic + 2 tRNA(Pro), cytoplasmic + 3 tRNA(Ser), cytoplasmic + 4 tRNA(Thr), cytoplasmic + 3 tRNA(Asp), cytoplasmic + 5 s_1583 + 3 s_1591 + KLMA 40039 peptide  (cytoplasm)

17465. r_KLMA_40072_peptide_translation
   2531 ATP + 5062 H2O + 2531 GTP + 91 Val-tRNA(Val) + 63 Ile-tRNA(Ile) + 92 Leu-tRNA(Leu) + 7 Trp-tRNA(Trp) + 30 Met-tRNA(Met) + 10 Cys-tRNA(Cys) + 22 His-tRNA(His) + 31 Tyr-tRNA(Tyr) + 70 Ala-tRNA(Ala) + 51 Asn-tRNA(Asn) + 50 Gln-tRNA(Gln) + 58 Gly-tRNA(Gly) + 118 Lys-tRNA(Lys) + 51 Phe-tRNA(Phe) + 61 Pro-tRNA(Pro) + 97 Ser-tRNA(Ser) + 63 Thr-tRNA(Thr) + 92 Asp-tRNA(Asp) + 73 s_0428 + 135 s_0748 → 5062 H+ + 2531 ADP + 5062 phosphate + 2531 GDP + 91 tRNA(Val), cytoplasmic + 63 tRNA(Ile), cytoplasmic + 92 tRNA(Leu), cytoplasmic + 7 tRNA(Trp), cytoplasmic + 30 tRNA(Met), cytoplasmic + 10 tRNA(Cys), cytoplasmic + 22 tRNA(His), cytoplasmic + 31 tRNA(Tyr), cytoplasmic + 70 tRNA(Ala), cytoplasmic + 51 tRNA(Asn), cytoplasmic + 50 tRNA(Gln), cytoplasmic + 58 tRNA(Gly), cytoplasmic + 118 tRNA(Lys), cytoplasmic + 51 tRNA(Phe), cytoplasmic + 61 tRNA(Pro), cytoplasmic + 97 tRNA(Ser), cytoplasmic + 63 tRNA(Thr), cytoplasmic + 92 tRNA(Asp), cytoplasmic + 73 s_1583 + 135 s_1591 + KLMA 40072 peptide  (cytoplasm)

17466. r_KLMA_40080_peptide_translation
   411 ATP + 822 H2O + 411 GTP + 15 Val-tRNA(Val) + 6 Ile-tRNA(Ile) + 13 Leu-tRNA(Leu) + 5 Trp-tRNA(Trp) + 2 Met-tRNA(Met) + Cys-tRNA(Cys) + 6 His-tRNA(His) + 12 Tyr-tRNA(Tyr) + 14 Ala-tRNA(Ala) + 12 Asn-tRNA(Asn) + 11 Gln-tRNA(Gln) + 13 Gly-tRNA(Gly) + 22 Lys-tRNA(Lys) + 4 Phe-tRNA(Phe) + 6 Pro-tRNA(Pro) + 10 Ser-tRNA(Ser) + 9 Thr-tRNA(Thr) + 5 Asp-tRNA(Asp) + 32 s_0428 + 7 s_0748 → 822 H+ + 411 ADP + 822 phosphate + 411 GDP + 15 tRNA(Val), cytoplasmic + 6 tRNA(Ile), cytoplasmic + 13 tRNA(Leu), cytoplasmic + 5 tRNA(Trp), cytoplasmic + 2 tRNA(Met), cytoplasmic + tRNA(Cys), cytoplasmic + 6 tRNA(His), cytoplasmic + 12 tRNA(Tyr), cytoplasmic + 14 tRNA(Ala), cytoplasmic + 12 tRNA(Asn), cytoplasmic + 11 tRNA(Gln), cytoplasmic + 13 tRNA(Gly), cytoplasmic + 22 tRNA(Lys), cytoplasmic + 4 tRNA(Phe), cytoplasmic + 6 tRNA(Pro), cytoplasmic + 10 tRNA(Ser), cytoplasmic + 9 tRNA(Thr), cytoplasmic + 5 tRNA(Asp), cytoplasmic + 32 s_1583 + 7 s_1591 + KLMA 40080 peptide  (cytoplasm)

17467. r_KLMA_40094_peptide_translation
   305 ATP + 610 H2O + 305 GTP + 10 Val-tRNA(Val) + 12 Ile-tRNA(Ile) + 14 Leu-tRNA(Leu) + 2 Trp-tRNA(Trp) + 4 Met-tRNA(Met) + 4 His-tRNA(His) + 6 Tyr-tRNA(Tyr) + 13 Ala-tRNA(Ala) + 6 Asn-tRNA(Asn) + 3 Gln-tRNA(Gln) + 9 Gly-tRNA(Gly) + 15 Lys-tRNA(Lys) + 3 Phe-tRNA(Phe) + 7 Pro-tRNA(Pro) + 15 Ser-tRNA(Ser) + 5 Thr-tRNA(Thr) + 4 Asp-tRNA(Asp) + 13 s_0428 + 7 s_0748 → 610 H+ + 305 ADP + 610 phosphate + 305 GDP + 10 tRNA(Val), cytoplasmic + 12 tRNA(Ile), cytoplasmic + 14 tRNA(Leu), cytoplasmic + 2 tRNA(Trp), cytoplasmic + 4 tRNA(Met), cytoplasmic + 4 tRNA(His), cytoplasmic + 6 tRNA(Tyr), cytoplasmic + 13 tRNA(Ala), cytoplasmic + 6 tRNA(Asn), cytoplasmic + 3 tRNA(Gln), cytoplasmic + 9 tRNA(Gly), cytoplasmic + 15 tRNA(Lys), cytoplasmic + 3 tRNA(Phe), cytoplasmic + 7 tRNA(Pro), cytoplasmic + 15 tRNA(Ser), cytoplasmic + 5 tRNA(Thr), cytoplasmic + 4 tRNA(Asp), cytoplasmic + 13 s_1583 + 7 s_1591 + KLMA 40094 peptide  (cytoplasm)

17468. r_KLMA_40168_peptide_translation
   9831 ATP + 19662 H2O + 9831 GTP + 288 Val-tRNA(Val) + 314 Ile-tRNA(Ile) + 550 Leu-tRNA(Leu) + 59 Trp-tRNA(Trp) + 108 Met-tRNA(Met) + 53 Cys-tRNA(Cys) + 78 His-tRNA(His) + 134 Tyr-tRNA(Tyr) + 264 Ala-tRNA(Ala) + 279 Asn-tRNA(Asn) + 185 Gln-tRNA(Gln) + 198 Gly-tRNA(Gly) + 338 Lys-tRNA(Lys) + 215 Phe-tRNA(Phe) + 161 Pro-tRNA(Pro) + 436 Ser-tRNA(Ser) + 259 Thr-tRNA(Thr) + 349 Asp-tRNA(Asp) + 195 s_0428 + 452 s_0748 → 19662 H+ + 9831 ADP + 19662 phosphate + 9831 GDP + 288 tRNA(Val), cytoplasmic + 314 tRNA(Ile), cytoplasmic + 550 tRNA(Leu), cytoplasmic + 59 tRNA(Trp), cytoplasmic + 108 tRNA(Met), cytoplasmic + 53 tRNA(Cys), cytoplasmic + 78 tRNA(His), cytoplasmic + 134 tRNA(Tyr), cytoplasmic + 264 tRNA(Ala), cytoplasmic + 279 tRNA(Asn), cytoplasmic + 185 tRNA(Gln), cytoplasmic + 198 tRNA(Gly), cytoplasmic + 338 tRNA(Lys), cytoplasmic + 215 tRNA(Phe), cytoplasmic + 161 tRNA(Pro), cytoplasmic + 436 tRNA(Ser), cytoplasmic + 259 tRNA(Thr), cytoplasmic + 349 tRNA(Asp), cytoplasmic + 195 s_1583 + 452 s_1591 + KLMA 40168 peptide  (cytoplasm)

17469. r_KLMA_40189_peptide_translation
   137 ATP + 274 H2O + 137 GTP + 10 Val-tRNA(Val) + 3 Ile-tRNA(Ile) + 6 Leu-tRNA(Leu) + 3 Met-tRNA(Met) + 2 Ala-tRNA(Ala) + Asn-tRNA(Asn) + Gln-tRNA(Gln) + 6 Gly-tRNA(Gly) + 4 Lys-tRNA(Lys) + Phe-tRNA(Phe) + 2 Pro-tRNA(Pro) + 3 Ser-tRNA(Ser) + 7 Thr-tRNA(Thr) + 3 Asp-tRNA(Asp) + 10 s_0428 + 6 s_0748 → 274 H+ + 137 ADP + 274 phosphate + 137 GDP + 10 tRNA(Val), cytoplasmic + 3 tRNA(Ile), cytoplasmic + 6 tRNA(Leu), cytoplasmic + 3 tRNA(Met), cytoplasmic + 2 tRNA(Ala), cytoplasmic + tRNA(Asn), cytoplasmic + tRNA(Gln), cytoplasmic + 6 tRNA(Gly), cytoplasmic + 4 tRNA(Lys), cytoplasmic + tRNA(Phe), cytoplasmic + 2 tRNA(Pro), cytoplasmic + 3 tRNA(Ser), cytoplasmic + 7 tRNA(Thr), cytoplasmic + 3 tRNA(Asp), cytoplasmic + 10 s_1583 + 6 s_1591 + KLMA 40189 peptide  (cytoplasm)

17470. r_KLMA_40228_peptide_translation
   3561 ATP + 7122 H2O + 3561 GTP + 125 Val-tRNA(Val) + 133 Ile-tRNA(Ile) + 236 Leu-tRNA(Leu) + 10 Trp-tRNA(Trp) + 35 Met-tRNA(Met) + 14 Cys-tRNA(Cys) + 30 His-tRNA(His) + 50 Tyr-tRNA(Tyr) + 98 Ala-tRNA(Ala) + 106 Asn-tRNA(Asn) + 61 Gln-tRNA(Gln) + 48 Gly-tRNA(Gly) + 134 Lys-tRNA(Lys) + 94 Phe-tRNA(Phe) + 47 Pro-tRNA(Pro) + 180 Ser-tRNA(Ser) + 113 Thr-tRNA(Thr) + 95 Asp-tRNA(Asp) + 57 s_0428 + 114 s_0748 → 7122 H+ + 3561 ADP + 7122 phosphate + 3561 GDP + 125 tRNA(Val), cytoplasmic + 133 tRNA(Ile), cytoplasmic + 236 tRNA(Leu), cytoplasmic + 10 tRNA(Trp), cytoplasmic + 35 tRNA(Met), cytoplasmic + 14 tRNA(Cys), cytoplasmic + 30 tRNA(His), cytoplasmic + 50 tRNA(Tyr), cytoplasmic + 98 tRNA(Ala), cytoplasmic + 106 tRNA(Asn), cytoplasmic + 61 tRNA(Gln), cytoplasmic + 48 tRNA(Gly), cytoplasmic + 134 tRNA(Lys), cytoplasmic + 94 tRNA(Phe), cytoplasmic + 47 tRNA(Pro), cytoplasmic + 180 tRNA(Ser), cytoplasmic + 113 tRNA(Thr), cytoplasmic + 95 tRNA(Asp), cytoplasmic + 57 s_1583 + 114 s_1591 + KLMA 40228 peptide  (cytoplasm)

17471. r_KLMA_40243_peptide_translation
   589 ATP + 1178 H2O + 589 GTP + 18 Val-tRNA(Val) + 19 Ile-tRNA(Ile) + 23 Leu-tRNA(Leu) + Trp-tRNA(Trp) + 6 Met-tRNA(Met) + Cys-tRNA(Cys) + 7 His-tRNA(His) + 8 Tyr-tRNA(Tyr) + 9 Ala-tRNA(Ala) + 21 Asn-tRNA(Asn) + 11 Gln-tRNA(Gln) + 14 Gly-tRNA(Gly) + 33 Lys-tRNA(Lys) + 20 Phe-tRNA(Phe) + 13 Pro-tRNA(Pro) + 8 Ser-tRNA(Ser) + 16 Thr-tRNA(Thr) + 13 Asp-tRNA(Asp) + 23 s_0428 + 30 s_0748 → 1178 H+ + 589 ADP + 1178 phosphate + 589 GDP + 18 tRNA(Val), cytoplasmic + 19 tRNA(Ile), cytoplasmic + 23 tRNA(Leu), cytoplasmic + tRNA(Trp), cytoplasmic + 6 tRNA(Met), cytoplasmic + tRNA(Cys), cytoplasmic + 7 tRNA(His), cytoplasmic + 8 tRNA(Tyr), cytoplasmic + 9 tRNA(Ala), cytoplasmic + 21 tRNA(Asn), cytoplasmic + 11 tRNA(Gln), cytoplasmic + 14 tRNA(Gly), cytoplasmic + 33 tRNA(Lys), cytoplasmic + 20 tRNA(Phe), cytoplasmic + 13 tRNA(Pro), cytoplasmic + 8 tRNA(Ser), cytoplasmic + 16 tRNA(Thr), cytoplasmic + 13 tRNA(Asp), cytoplasmic + 23 s_1583 + 30 s_1591 + KLMA 40243 peptide  (cytoplasm)

17472. r_KLMA_40251_peptide_translation
   777 ATP + 1554 H2O + 777 GTP + 33 Val-tRNA(Val) + 21 Ile-tRNA(Ile) + 40 Leu-tRNA(Leu) + 2 Trp-tRNA(Trp) + 4 Met-tRNA(Met) + 6 His-tRNA(His) + 7 Tyr-tRNA(Tyr) + 22 Ala-tRNA(Ala) + 21 Asn-tRNA(Asn) + 14 Gln-tRNA(Gln) + 10 Gly-tRNA(Gly) + 52 Lys-tRNA(Lys) + 11 Phe-tRNA(Phe) + 14 Pro-tRNA(Pro) + 41 Ser-tRNA(Ser) + 27 Thr-tRNA(Thr) + 24 Asp-tRNA(Asp) + 9 s_0428 + 30 s_0748 → 1554 H+ + 777 ADP + 1554 phosphate + 777 GDP + 33 tRNA(Val), cytoplasmic + 21 tRNA(Ile), cytoplasmic + 40 tRNA(Leu), cytoplasmic + 2 tRNA(Trp), cytoplasmic + 4 tRNA(Met), cytoplasmic + 6 tRNA(His), cytoplasmic + 7 tRNA(Tyr), cytoplasmic + 22 tRNA(Ala), cytoplasmic + 21 tRNA(Asn), cytoplasmic + 14 tRNA(Gln), cytoplasmic + 10 tRNA(Gly), cytoplasmic + 52 tRNA(Lys), cytoplasmic + 11 tRNA(Phe), cytoplasmic + 14 tRNA(Pro), cytoplasmic + 41 tRNA(Ser), cytoplasmic + 27 tRNA(Thr), cytoplasmic + 24 tRNA(Asp), cytoplasmic + 9 s_1583 + 30 s_1591 + KLMA 40251 peptide  (cytoplasm)

17473. r_KLMA_40274_peptide_translation
   2949 ATP + 5898 H2O + 2949 GTP + 84 Val-tRNA(Val) + 93 Ile-tRNA(Ile) + 133 Leu-tRNA(Leu) + 13 Trp-tRNA(Trp) + 31 Met-tRNA(Met) + 5 Cys-tRNA(Cys) + 36 His-tRNA(His) + 57 Tyr-tRNA(Tyr) + 79 Ala-tRNA(Ala) + 73 Asn-tRNA(Asn) + 62 Gln-tRNA(Gln) + 84 Gly-tRNA(Gly) + 123 Lys-tRNA(Lys) + 77 Phe-tRNA(Phe) + 75 Pro-tRNA(Pro) + 121 Ser-tRNA(Ser) + 55 Thr-tRNA(Thr) + 85 Asp-tRNA(Asp) + 74 s_0428 + 114 s_0748 → 5898 H+ + 2949 ADP + 5898 phosphate + 2949 GDP + 84 tRNA(Val), cytoplasmic + 93 tRNA(Ile), cytoplasmic + 133 tRNA(Leu), cytoplasmic + 13 tRNA(Trp), cytoplasmic + 31 tRNA(Met), cytoplasmic + 5 tRNA(Cys), cytoplasmic + 36 tRNA(His), cytoplasmic + 57 tRNA(Tyr), cytoplasmic + 79 tRNA(Ala), cytoplasmic + 73 tRNA(Asn), cytoplasmic + 62 tRNA(Gln), cytoplasmic + 84 tRNA(Gly), cytoplasmic + 123 tRNA(Lys), cytoplasmic + 77 tRNA(Phe), cytoplasmic + 75 tRNA(Pro), cytoplasmic + 121 tRNA(Ser), cytoplasmic + 55 tRNA(Thr), cytoplasmic + 85 tRNA(Asp), cytoplasmic + 74 s_1583 + 114 s_1591 + KLMA 40274 peptide  (cytoplasm)

17474. r_KLMA_40302_peptide_translation
   1605 ATP + 3210 H2O + 1605 GTP + 46 Val-tRNA(Val) + 53 Ile-tRNA(Ile) + 65 Leu-tRNA(Leu) + 14 Trp-tRNA(Trp) + 12 Met-tRNA(Met) + 5 Cys-tRNA(Cys) + 21 His-tRNA(His) + 21 Tyr-tRNA(Tyr) + 45 Ala-tRNA(Ala) + 38 Asn-tRNA(Asn) + 16 Gln-tRNA(Gln) + 40 Gly-tRNA(Gly) + 63 Lys-tRNA(Lys) + 23 Phe-tRNA(Phe) + 51 Pro-tRNA(Pro) + 64 Ser-tRNA(Ser) + 40 Thr-tRNA(Thr) + 60 Asp-tRNA(Asp) + 42 s_0428 + 83 s_0748 → 3210 H+ + 1605 ADP + 3210 phosphate + 1605 GDP + 46 tRNA(Val), cytoplasmic + 53 tRNA(Ile), cytoplasmic + 65 tRNA(Leu), cytoplasmic + 14 tRNA(Trp), cytoplasmic + 12 tRNA(Met), cytoplasmic + 5 tRNA(Cys), cytoplasmic + 21 tRNA(His), cytoplasmic + 21 tRNA(Tyr), cytoplasmic + 45 tRNA(Ala), cytoplasmic + 38 tRNA(Asn), cytoplasmic + 16 tRNA(Gln), cytoplasmic + 40 tRNA(Gly), cytoplasmic + 63 tRNA(Lys), cytoplasmic + 23 tRNA(Phe), cytoplasmic + 51 tRNA(Pro), cytoplasmic + 64 tRNA(Ser), cytoplasmic + 40 tRNA(Thr), cytoplasmic + 60 tRNA(Asp), cytoplasmic + 42 s_1583 + 83 s_1591 + KLMA 40302 peptide  (cytoplasm)

17475. r_KLMA_40328_peptide_translation
   2433 ATP + 4866 H2O + 2433 GTP + 70 Val-tRNA(Val) + 89 Ile-tRNA(Ile) + 137 Leu-tRNA(Leu) + 7 Trp-tRNA(Trp) + 21 Met-tRNA(Met) + 15 Cys-tRNA(Cys) + 18 His-tRNA(His) + 31 Tyr-tRNA(Tyr) + 91 Ala-tRNA(Ala) + 61 Asn-tRNA(Asn) + 41 Gln-tRNA(Gln) + 48 Gly-tRNA(Gly) + 96 Lys-tRNA(Lys) + 47 Phe-tRNA(Phe) + 52 Pro-tRNA(Pro) + 111 Ser-tRNA(Ser) + 68 Thr-tRNA(Thr) + 70 Asp-tRNA(Asp) + 51 s_0428 + 92 s_0748 → 4866 H+ + 2433 ADP + 4866 phosphate + 2433 GDP + 70 tRNA(Val), cytoplasmic + 89 tRNA(Ile), cytoplasmic + 137 tRNA(Leu), cytoplasmic + 7 tRNA(Trp), cytoplasmic + 21 tRNA(Met), cytoplasmic + 15 tRNA(Cys), cytoplasmic + 18 tRNA(His), cytoplasmic + 31 tRNA(Tyr), cytoplasmic + 91 tRNA(Ala), cytoplasmic + 61 tRNA(Asn), cytoplasmic + 41 tRNA(Gln), cytoplasmic + 48 tRNA(Gly), cytoplasmic + 96 tRNA(Lys), cytoplasmic + 47 tRNA(Phe), cytoplasmic + 52 tRNA(Pro), cytoplasmic + 111 tRNA(Ser), cytoplasmic + 68 tRNA(Thr), cytoplasmic + 70 tRNA(Asp), cytoplasmic + 51 s_1583 + 92 s_1591 + KLMA 40328 peptide  (cytoplasm)

17476. r_KLMA_40369_peptide_translation
   825 ATP + 1650 H2O + 825 GTP + 30 Val-tRNA(Val) + 24 Ile-tRNA(Ile) + 39 Leu-tRNA(Leu) + 7 Trp-tRNA(Trp) + 7 Met-tRNA(Met) + 5 Cys-tRNA(Cys) + 15 His-tRNA(His) + 10 Tyr-tRNA(Tyr) + 14 Ala-tRNA(Ala) + 20 Asn-tRNA(Asn) + 13 Gln-tRNA(Gln) + 26 Gly-tRNA(Gly) + 41 Lys-tRNA(Lys) + 14 Phe-tRNA(Phe) + 9 Pro-tRNA(Pro) + 30 Ser-tRNA(Ser) + 17 Thr-tRNA(Thr) + 27 Asp-tRNA(Asp) + 20 s_0428 + 44 s_0748 → 1650 H+ + 825 ADP + 1650 phosphate + 825 GDP + 30 tRNA(Val), cytoplasmic + 24 tRNA(Ile), cytoplasmic + 39 tRNA(Leu), cytoplasmic + 7 tRNA(Trp), cytoplasmic + 7 tRNA(Met), cytoplasmic + 5 tRNA(Cys), cytoplasmic + 15 tRNA(His), cytoplasmic + 10 tRNA(Tyr), cytoplasmic + 14 tRNA(Ala), cytoplasmic + 20 tRNA(Asn), cytoplasmic + 13 tRNA(Gln), cytoplasmic + 26 tRNA(Gly), cytoplasmic + 41 tRNA(Lys), cytoplasmic + 14 tRNA(Phe), cytoplasmic + 9 tRNA(Pro), cytoplasmic + 30 tRNA(Ser), cytoplasmic + 17 tRNA(Thr), cytoplasmic + 27 tRNA(Asp), cytoplasmic + 20 s_1583 + 44 s_1591 + KLMA 40369 peptide  (cytoplasm)

17477. r_KLMA_40375_peptide_translation
   569 ATP + 1138 H2O + 569 GTP + 20 Val-tRNA(Val) + 12 Ile-tRNA(Ile) + 30 Leu-tRNA(Leu) + Trp-tRNA(Trp) + 4 Met-tRNA(Met) + Cys-tRNA(Cys) + 9 His-tRNA(His) + 8 Tyr-tRNA(Tyr) + 17 Ala-tRNA(Ala) + 11 Asn-tRNA(Asn) + 19 Gln-tRNA(Gln) + 13 Gly-tRNA(Gly) + 17 Lys-tRNA(Lys) + 13 Phe-tRNA(Phe) + 15 Pro-tRNA(Pro) + 15 Ser-tRNA(Ser) + 17 Thr-tRNA(Thr) + 16 Asp-tRNA(Asp) + 25 s_0428 + 21 s_0748 → 1138 H+ + 569 ADP + 1138 phosphate + 569 GDP + 20 tRNA(Val), cytoplasmic + 12 tRNA(Ile), cytoplasmic + 30 tRNA(Leu), cytoplasmic + tRNA(Trp), cytoplasmic + 4 tRNA(Met), cytoplasmic + tRNA(Cys), cytoplasmic + 9 tRNA(His), cytoplasmic + 8 tRNA(Tyr), cytoplasmic + 17 tRNA(Ala), cytoplasmic + 11 tRNA(Asn), cytoplasmic + 19 tRNA(Gln), cytoplasmic + 13 tRNA(Gly), cytoplasmic + 17 tRNA(Lys), cytoplasmic + 13 tRNA(Phe), cytoplasmic + 15 tRNA(Pro), cytoplasmic + 15 tRNA(Ser), cytoplasmic + 17 tRNA(Thr), cytoplasmic + 16 tRNA(Asp), cytoplasmic + 25 s_1583 + 21 s_1591 + KLMA 40375 peptide  (cytoplasm)

17478. r_KLMA_40393_peptide_translation
   287 ATP + 574 H2O + 287 GTP + 14 Val-tRNA(Val) + 6 Ile-tRNA(Ile) + 12 Leu-tRNA(Leu) + 3 Met-tRNA(Met) + His-tRNA(His) + 8 Tyr-tRNA(Tyr) + 17 Ala-tRNA(Ala) + 8 Asn-tRNA(Asn) + 3 Gln-tRNA(Gln) + 5 Gly-tRNA(Gly) + 21 Lys-tRNA(Lys) + 2 Phe-tRNA(Phe) + 6 Pro-tRNA(Pro) + 7 Ser-tRNA(Ser) + 12 Thr-tRNA(Thr) + 6 Asp-tRNA(Asp) + 7 s_0428 + 5 s_0748 → 574 H+ + 287 ADP + 574 phosphate + 287 GDP + 14 tRNA(Val), cytoplasmic + 6 tRNA(Ile), cytoplasmic + 12 tRNA(Leu), cytoplasmic + 3 tRNA(Met), cytoplasmic + tRNA(His), cytoplasmic + 8 tRNA(Tyr), cytoplasmic + 17 tRNA(Ala), cytoplasmic + 8 tRNA(Asn), cytoplasmic + 3 tRNA(Gln), cytoplasmic + 5 tRNA(Gly), cytoplasmic + 21 tRNA(Lys), cytoplasmic + 2 tRNA(Phe), cytoplasmic + 6 tRNA(Pro), cytoplasmic + 7 tRNA(Ser), cytoplasmic + 12 tRNA(Thr), cytoplasmic + 6 tRNA(Asp), cytoplasmic + 7 s_1583 + 5 s_1591 + KLMA 40393 peptide  (cytoplasm)

17479. r_KLMA_40405_peptide_translation
   273 ATP + 546 H2O + 273 GTP + 13 Val-tRNA(Val) + 4 Ile-tRNA(Ile) + 9 Leu-tRNA(Leu) + 2 Met-tRNA(Met) + His-tRNA(His) + 4 Tyr-tRNA(Tyr) + 15 Ala-tRNA(Ala) + 6 Asn-tRNA(Asn) + 5 Gln-tRNA(Gln) + 10 Gly-tRNA(Gly) + 18 Lys-tRNA(Lys) + 7 Phe-tRNA(Phe) + 3 Pro-tRNA(Pro) + 8 Ser-tRNA(Ser) + 4 Thr-tRNA(Thr) + 6 Asp-tRNA(Asp) + 14 s_0428 + 7 s_0748 → 546 H+ + 273 ADP + 546 phosphate + 273 GDP + 13 tRNA(Val), cytoplasmic + 4 tRNA(Ile), cytoplasmic + 9 tRNA(Leu), cytoplasmic + 2 tRNA(Met), cytoplasmic + tRNA(His), cytoplasmic + 4 tRNA(Tyr), cytoplasmic + 15 tRNA(Ala), cytoplasmic + 6 tRNA(Asn), cytoplasmic + 5 tRNA(Gln), cytoplasmic + 10 tRNA(Gly), cytoplasmic + 18 tRNA(Lys), cytoplasmic + 7 tRNA(Phe), cytoplasmic + 3 tRNA(Pro), cytoplasmic + 8 tRNA(Ser), cytoplasmic + 4 tRNA(Thr), cytoplasmic + 6 tRNA(Asp), cytoplasmic + 14 s_1583 + 7 s_1591 + KLMA 40405 peptide  (cytoplasm)

17480. r_KLMA_40415_peptide_translation
   1393 ATP + 2786 H2O + 1393 GTP + 32 Val-tRNA(Val) + 24 Ile-tRNA(Ile) + 44 Leu-tRNA(Leu) + 3 Trp-tRNA(Trp) + 18 Met-tRNA(Met) + 10 Cys-tRNA(Cys) + 43 His-tRNA(His) + 21 Tyr-tRNA(Tyr) + 40 Ala-tRNA(Ala) + 59 Asn-tRNA(Asn) + 48 Gln-tRNA(Gln) + 36 Gly-tRNA(Gly) + 51 Lys-tRNA(Lys) + 21 Phe-tRNA(Phe) + 32 Pro-tRNA(Pro) + 75 Ser-tRNA(Ser) + 33 Thr-tRNA(Thr) + 42 Asp-tRNA(Asp) + 26 s_0428 + 38 s_0748 → 2786 H+ + 1393 ADP + 2786 phosphate + 1393 GDP + 32 tRNA(Val), cytoplasmic + 24 tRNA(Ile), cytoplasmic + 44 tRNA(Leu), cytoplasmic + 3 tRNA(Trp), cytoplasmic + 18 tRNA(Met), cytoplasmic + 10 tRNA(Cys), cytoplasmic + 43 tRNA(His), cytoplasmic + 21 tRNA(Tyr), cytoplasmic + 40 tRNA(Ala), cytoplasmic + 59 tRNA(Asn), cytoplasmic + 48 tRNA(Gln), cytoplasmic + 36 tRNA(Gly), cytoplasmic + 51 tRNA(Lys), cytoplasmic + 21 tRNA(Phe), cytoplasmic + 32 tRNA(Pro), cytoplasmic + 75 tRNA(Ser), cytoplasmic + 33 tRNA(Thr), cytoplasmic + 42 tRNA(Asp), cytoplasmic + 26 s_1583 + 38 s_1591 + KLMA 40415 peptide  (cytoplasm)

17481. r_KLMA_40422_peptide_translation
   891 ATP + 1782 H2O + 891 GTP + 36 Val-tRNA(Val) + 26 Ile-tRNA(Ile) + 45 Leu-tRNA(Leu) + 6 Trp-tRNA(Trp) + 6 Met-tRNA(Met) + 4 Cys-tRNA(Cys) + 10 His-tRNA(His) + 17 Tyr-tRNA(Tyr) + 22 Ala-tRNA(Ala) + 24 Asn-tRNA(Asn) + 12 Gln-tRNA(Gln) + 25 Gly-tRNA(Gly) + 33 Lys-tRNA(Lys) + 10 Phe-tRNA(Phe) + 14 Pro-tRNA(Pro) + 49 Ser-tRNA(Ser) + 27 Thr-tRNA(Thr) + 35 Asp-tRNA(Asp) + 21 s_0428 + 23 s_0748 → 1782 H+ + 891 ADP + 1782 phosphate + 891 GDP + 36 tRNA(Val), cytoplasmic + 26 tRNA(Ile), cytoplasmic + 45 tRNA(Leu), cytoplasmic + 6 tRNA(Trp), cytoplasmic + 6 tRNA(Met), cytoplasmic + 4 tRNA(Cys), cytoplasmic + 10 tRNA(His), cytoplasmic + 17 tRNA(Tyr), cytoplasmic + 22 tRNA(Ala), cytoplasmic + 24 tRNA(Asn), cytoplasmic + 12 tRNA(Gln), cytoplasmic + 25 tRNA(Gly), cytoplasmic + 33 tRNA(Lys), cytoplasmic + 10 tRNA(Phe), cytoplasmic + 14 tRNA(Pro), cytoplasmic + 49 tRNA(Ser), cytoplasmic + 27 tRNA(Thr), cytoplasmic + 35 tRNA(Asp), cytoplasmic + 21 s_1583 + 23 s_1591 + KLMA 40422 peptide  (cytoplasm)

17482. r_KLMA_40430_peptide_translation
   873 ATP + 1746 H2O + 873 GTP + 30 Val-tRNA(Val) + 33 Ile-tRNA(Ile) + 40 Leu-tRNA(Leu) + 2 Trp-tRNA(Trp) + 13 Met-tRNA(Met) + 6 Cys-tRNA(Cys) + 8 His-tRNA(His) + 6 Tyr-tRNA(Tyr) + 38 Ala-tRNA(Ala) + 12 Asn-tRNA(Asn) + 20 Gln-tRNA(Gln) + 26 Gly-tRNA(Gly) + 32 Lys-tRNA(Lys) + 14 Phe-tRNA(Phe) + 18 Pro-tRNA(Pro) + 26 Ser-tRNA(Ser) + 32 Thr-tRNA(Thr) + 19 Asp-tRNA(Asp) + 30 s_0428 + 31 s_0748 → 1746 H+ + 873 ADP + 1746 phosphate + 873 GDP + 30 tRNA(Val), cytoplasmic + 33 tRNA(Ile), cytoplasmic + 40 tRNA(Leu), cytoplasmic + 2 tRNA(Trp), cytoplasmic + 13 tRNA(Met), cytoplasmic + 6 tRNA(Cys), cytoplasmic + 8 tRNA(His), cytoplasmic + 6 tRNA(Tyr), cytoplasmic + 38 tRNA(Ala), cytoplasmic + 12 tRNA(Asn), cytoplasmic + 20 tRNA(Gln), cytoplasmic + 26 tRNA(Gly), cytoplasmic + 32 tRNA(Lys), cytoplasmic + 14 tRNA(Phe), cytoplasmic + 18 tRNA(Pro), cytoplasmic + 26 tRNA(Ser), cytoplasmic + 32 tRNA(Thr), cytoplasmic + 19 tRNA(Asp), cytoplasmic + 30 s_1583 + 31 s_1591 + KLMA 40430 peptide  (cytoplasm)

17483. r_KLMA_40431_peptide_translation
   391 ATP + 782 H2O + 391 GTP + 9 Val-tRNA(Val) + 12 Ile-tRNA(Ile) + 12 Leu-tRNA(Leu) + Trp-tRNA(Trp) + 4 Met-tRNA(Met) + 4 His-tRNA(His) + 6 Ala-tRNA(Ala) + 12 Asn-tRNA(Asn) + 18 Gln-tRNA(Gln) + 10 Gly-tRNA(Gly) + 30 Lys-tRNA(Lys) + 7 Phe-tRNA(Phe) + 3 Pro-tRNA(Pro) + 23 Ser-tRNA(Ser) + 7 Thr-tRNA(Thr) + 17 Asp-tRNA(Asp) + 9 s_0428 + 11 s_0748 → 782 H+ + 391 ADP + 782 phosphate + 391 GDP + 9 tRNA(Val), cytoplasmic + 12 tRNA(Ile), cytoplasmic + 12 tRNA(Leu), cytoplasmic + tRNA(Trp), cytoplasmic + 4 tRNA(Met), cytoplasmic + 4 tRNA(His), cytoplasmic + 6 tRNA(Ala), cytoplasmic + 12 tRNA(Asn), cytoplasmic + 18 tRNA(Gln), cytoplasmic + 10 tRNA(Gly), cytoplasmic + 30 tRNA(Lys), cytoplasmic + 7 tRNA(Phe), cytoplasmic + 3 tRNA(Pro), cytoplasmic + 23 tRNA(Ser), cytoplasmic + 7 tRNA(Thr), cytoplasmic + 17 tRNA(Asp), cytoplasmic + 9 s_1583 + 11 s_1591 + KLMA 40431 peptide  (cytoplasm)

17484. r_KLMA_40432_peptide_translation
   1033 ATP + 2066 H2O + 1033 GTP + 40 Val-tRNA(Val) + 29 Ile-tRNA(Ile) + 46 Leu-tRNA(Leu) + 6 Trp-tRNA(Trp) + 15 Met-tRNA(Met) + 15 Cys-tRNA(Cys) + 13 His-tRNA(His) + 17 Tyr-tRNA(Tyr) + 30 Ala-tRNA(Ala) + 24 Asn-tRNA(Asn) + 32 Gln-tRNA(Gln) + 16 Gly-tRNA(Gly) + 30 Lys-tRNA(Lys) + 17 Phe-tRNA(Phe) + 17 Pro-tRNA(Pro) + 32 Ser-tRNA(Ser) + 30 Thr-tRNA(Thr) + 36 Asp-tRNA(Asp) + 29 s_0428 + 42 s_0748 → 2066 H+ + 1033 ADP + 2066 phosphate + 1033 GDP + 40 tRNA(Val), cytoplasmic + 29 tRNA(Ile), cytoplasmic + 46 tRNA(Leu), cytoplasmic + 6 tRNA(Trp), cytoplasmic + 15 tRNA(Met), cytoplasmic + 15 tRNA(Cys), cytoplasmic + 13 tRNA(His), cytoplasmic + 17 tRNA(Tyr), cytoplasmic + 30 tRNA(Ala), cytoplasmic + 24 tRNA(Asn), cytoplasmic + 32 tRNA(Gln), cytoplasmic + 16 tRNA(Gly), cytoplasmic + 30 tRNA(Lys), cytoplasmic + 17 tRNA(Phe), cytoplasmic + 17 tRNA(Pro), cytoplasmic + 32 tRNA(Ser), cytoplasmic + 30 tRNA(Thr), cytoplasmic + 36 tRNA(Asp), cytoplasmic + 29 s_1583 + 42 s_1591 + KLMA 40432 peptide  (cytoplasm)

17485. r_KLMA_40435_peptide_translation
   537 ATP + 1074 H2O + 537 GTP + 18 Val-tRNA(Val) + 14 Ile-tRNA(Ile) + 25 Leu-tRNA(Leu) + Trp-tRNA(Trp) + 7 Met-tRNA(Met) + 2 Cys-tRNA(Cys) + 5 His-tRNA(His) + 9 Tyr-tRNA(Tyr) + 24 Ala-tRNA(Ala) + 7 Asn-tRNA(Asn) + 11 Gln-tRNA(Gln) + 22 Gly-tRNA(Gly) + 14 Lys-tRNA(Lys) + 8 Phe-tRNA(Phe) + 3 Pro-tRNA(Pro) + 25 Ser-tRNA(Ser) + 15 Thr-tRNA(Thr) + 11 Asp-tRNA(Asp) + 11 s_0428 + 36 s_0748 → 1074 H+ + 537 ADP + 1074 phosphate + 537 GDP + 18 tRNA(Val), cytoplasmic + 14 tRNA(Ile), cytoplasmic + 25 tRNA(Leu), cytoplasmic + tRNA(Trp), cytoplasmic + 7 tRNA(Met), cytoplasmic + 2 tRNA(Cys), cytoplasmic + 5 tRNA(His), cytoplasmic + 9 tRNA(Tyr), cytoplasmic + 24 tRNA(Ala), cytoplasmic + 7 tRNA(Asn), cytoplasmic + 11 tRNA(Gln), cytoplasmic + 22 tRNA(Gly), cytoplasmic + 14 tRNA(Lys), cytoplasmic + 8 tRNA(Phe), cytoplasmic + 3 tRNA(Pro), cytoplasmic + 25 tRNA(Ser), cytoplasmic + 15 tRNA(Thr), cytoplasmic + 11 tRNA(Asp), cytoplasmic + 11 s_1583 + 36 s_1591 + KLMA 40435 peptide  (cytoplasm)